iJL208 with inactive CHTNDAe (jclachance/iJL208): Folate Metabolism
Organism: an organism or community that the file does not name
5 reactions and 3 genes.

reaction | equation | compartment | EC | gene rule | PMID
Dihydrofolate reductase | 7,8-Dihydrofolate + NADP+ <-> Folate + NADPH | cytosol | - | Mfl383 | -
Aminomethyltransferase | 5-Formyltetrahydrofolate + H+ <-> H2O + 5,10-Methenyltetrahydrofolate | cytosol | 2.1.2.10 | - | -
methenyltetrahydrofolate cyclohydrolase | H2O + 5,10-Methenyltetrahydrofolate <-> 10-Formyltetrahydrofolate + H+ | cytosol | 1.5.1.15, 3.5.4.9 | Mfl167 | -
methylenetetrahydrofolate dehydrogenase (NADP) | 5,10-Methylenetetrahydrofolate + NADP+ <-> 5,10-Methenyltetrahydrofolate + NADPH | cytosol | 1.5.1.5 | Mfl167 | -
5-formethyltetrahydrofolate cyclo-ligase | 5-Formyltetrahydrofolate + ATP -> ADP + 5,10-Methenyltetrahydrofolate + Phosphate | cytosol | 6.3.3.2 | Mfl250 | -

Genes: Mfl383, Mfl250, Mfl167